Achromobacter xylosoxidans GCA_003177325.1 (cristalzucsd/Achromobacter_xylosoxidans): Alanine and Aspartate Metabolism
Organism: Achromobacter xylosoxidans
9 reactions and 8 genes.
The model file names no subsystems; reactions are grouped by the subsystem or pathway that their identifiers have in BiGG, VMH, KEGG or MetaCyc, so a group may be only a fragment of its pathway.

1. Alanine racemase, EC 5.1.1.1
   L-Alanine <=> D-Alanine  (cytoplasm)
   Genes: G_PWV39564__46__1 [PWV39564.1] or G_PWV42576__46__1 [PWV42576.1]

2. D-Amino acid dehydrogenase, EC 1.4.99.1
   H2O + D-Alanine + Flavin adenine dinucleotide oxidized => Flavin adenine dinucleotide reduced + Ammonium + Pyruvate  (cytoplasm)
   Genes: G_PWV39382__46__1 [PWV39382.1]

3. L-alanine transaminase, EC 2.6.1.2
   2-Oxoglutarate + L-Alanine <=> L-Glutamate + Pyruvate  (cytoplasm)
   Genes: G_PWV38925__46__1 [PWV38925.1]

4. Aspartate transaminase, EC 2.6.1.1
   2-Oxoglutarate + L-Aspartate <=> L-Glutamate + Oxaloacetate  (cytoplasm)
   Genes: G_PWV42706__46__1 [PWV42706.1] or G_PWV42706__46__1 [PWV42706.1]

5. L-asparaginase, EC 3.5.1.38, 3.5.5.4, 3.5.1.1
   H2O + L-Asparagine => Ammonium + L-Aspartate  (periplasm)
   Genes: G_PWV41128__46__1 [PWV41128.1]

6. L-aspartase, EC 4.3.1.1
   L-Aspartate => Ammonium + Fumarate  (cytoplasm)
   Genes: G_PWV38488__46__1 [PWV38488.1]

7. L-asparaginase, EC 3.5.1.38, 3.5.5.4, 3.5.1.1
   H2O + L-Asparagine => L-Aspartate + Ammonium  (cytoplasm)
   Genes: G_PWV41128__46__1 [PWV41128.1]

8. Asparagine synthetase, EC 6.3.1.1, 6.3.5.4
   L-Aspartate + Ammonium + ATP => H+ + Diphosphate + AMP + L-Asparagine  (cytoplasm)
   Genes: G_PWV43057__46__1 [PWV43057.1]

9. Asparagine synthase (glutamine-hydrolysing), EC 6.3.5.4
   L-Aspartate + ATP + L-Glutamine + H2O => H+ + Diphosphate + L-Glutamate + AMP + L-Asparagine  (cytoplasm)
   Genes: G_PWV43057__46__1 [PWV43057.1]